AGORA2 Escherichia coli 2848050: Glycine, serine, alanine, and threonine metabolism
Organism: Escherichia coli 2848050
22 reactions and 40 genes.

1. Aminoacetone:Oxygen Oxidoreductase (Deaminating) (Flavin-Containing), EC 1.4.3.21, 1.4.3.4, 1.4.3.6
   ammonioacetone + H2O + O2 → Hydrogen peroxide + methylglyoxal + Ammonium  (cytosol)
   Genes: EC2848050_RS07830
   Rhea 28189; KEGG R02529; MetaNetX MNXR95149

2. aspartate kinase, irreversible
   L-aspartate + ATP → 4-Phospho-L-aspartate + ADP  (cytosol)
   Genes: 1116127.3.4295.peg or 1116127.3.4371.peg or 1116127.3.4856.peg

3. aspartate-semialdehyde dehydrogenase, EC 1.2.1.11
   L-Aspartate 4-semialdehyde + NADP+ + phosphate ⇌ 4-Phospho-L-aspartate + H+ + NADPH  (cytosol)
   Genes: 1116127.3.2480_2.peg or 1116127.3.3735_2.peg
   MetaNetX MNXR832

4. choline dehydrogenase, EC 1.1.1.-, 1.1.1.1
   Choline + NAD+ → betaine aldehyde + H+ + NADH  (cytosol)
   Genes: EC2848050_RS01425 or (EC2848050_RS07195 or EC2848050_RS01520 or EC2848050_RS08165 or EC2848050_RS19900 or WP_001389176.1 or EC2848050_RS23695 or WP_000737352.1 or WP_001443420.1)
   Rhea 33054; KEGG R08557; MetaNetX MNXR96697

5. betaine-aldehyde dehydrogenase, EC 1.2.1.8
   betaine aldehyde + H2O + NAD+ → glycine betaine + 2 H+ + NADH  (cytosol)
   Genes: EC2848050_RS01430
   Rhea 15308; KEGG R02565; MetaNetX MNXR96237

6. betaine-aldehyde dehydrogenase, EC 1.2.1.8
   betaine aldehyde + H2O + NADP+ → glycine betaine + 2 H+ + NADPH  (cytosol)
   Genes: EC2848050_RS01430
   Rhea 30070; KEGG R02566; MetaNetX MNXR96238

7. homoserine dehydrogenase (NADH), EC 1.1.1.3
   L-homoserine + NAD+ ⇌ L-Aspartate 4-semialdehyde + H+ + NADH  (cytosol)
   Genes: 1116127.3.4295_1.peg or 1116127.3.4856_1.peg
   MetaNetX MNXR3044

8. homoserine dehydrogenase (NADPH), EC 1.1.1.3
   L-homoserine + NADP+ ⇌ L-Aspartate 4-semialdehyde + H+ + NADPH  (cytosol)
   Genes: 1116127.3.4295.peg or 1116127.3.4856.peg
   MetaNetX MNXR3045

9. homoserine kinase, EC 2.7.1.39
   ATP + L-homoserine → ADP + H+ + O-phosphonato-L-homoserine(2-)  (cytosol)
   Genes: 1116127.3.4857_6.peg
   Rhea 13988; KEGG R01771; MetaNetX MNXR100737

10. Threonine Synthase, EC 4.2.3.1
   H2O + O-phosphonato-L-homoserine(2-) → phosphate + L-threonine  (cytosol)
   Genes: 1116127.3.4858.peg
   KEGG R01466; MetaNetX MNXR104846

11. Threonine aldolase
   L-threonine → Acetaldehyde + Glycine  (cytosol)
   Genes: 1116127.3.934.peg

12. glycine-cleavage complex, EC 1.4.4.2
   Glycine + H+ + Lipoylprotein → S-Aminomethyldihydrolipoylprotein + CO2  (cytosol)
   Genes: EC2848050_RS16425
   MetaNetX MNXR55549

13. glycine cleavage complex, EC 2.1.2.10
   S-Aminomethyldihydrolipoylprotein + 5,6,7,8-Tetrahydrofolate → Dihydrolipolprotein + 5,10-Methylenetetrahydrofolate + Ammonium  (cytosol)
   Genes: (EC2848050_RS16430 and EC2848050_RS16435) or (WP_001028614.1 or WP_000173474.1 or EC2848050_RS14050)
   MetaNetX MNXR82977

14. glycine-cleavage complex, EC 1.8.1.4
   Dihydrolipolprotein + NAD+ → H+ + Lipoylprotein + NADH  (cytosol)
   Genes: EC2848050_RS00580 or (EC2848050_RS16425 and EC2848050_RS16430) or (unknown gene and EC2848050_RS16430 and unknown gene)
   MetaNetX MNXR2572

15. Glycine Hydroxymethyltransferase, Reversible, EC 2.1.2.1
   L-serine + 5,6,7,8-Tetrahydrofolate ⇌ Glycine + H2O + 5,10-Methylenetetrahydrofolate  (cytosol)
   Genes: 1116127.3.2820.peg
   Rhea 15484; KEGG R00945; MetaNetX MNXR100142

16. glycine C-acetyltransferase, EC 2.3.1.29
   Acetyl-CoA + Glycine ⇌ L-2-amino-3-oxobutanoic acid + CoA  (cytosol)
   Genes: 1116127.3.3938_4.peg
   MetaNetX MNXR69171

17. L-threonine dehydrogenase, EC 1.1.1.103
   NAD+ + L-threonine → L-2-amino-3-oxobutanoic acid + H+ + NADH  (cytosol)
   Genes: 1116127.3.3937.peg
   MetaNetX MNXR69968

18. L-Threonine Deaminase, EC 4.3.1.19
   L-threonine → 2-Oxobutanoate + Ammonium  (cytosol)
   Genes: 1116127.3.3455_2.peg or 1116127.3.4109_3.peg
   KEGG R00996; MetaNetX MNXR104714

19. O-carbamoyl-L-serine ammonia-lyase (decarboxylating; pyruvate-forming)
   H2O + H+ + O-Carbamoyl-L-serine ⇌ CO2 + 2 Ammonium + Pyruvate  (cytosol)
   Genes: WP_000626410.1 or WP_024171788.1

20. Phosphoserine Transaminase, EC 2.6.1.52
   3-phosphonatooxypyruvate(3-) + L-glutamate → 2-Oxoglutarate + O-Phospho-L-serine  (cytosol)
   Genes: 1116127.3.980_2.peg
   Rhea 14332; KEGG R04173; MetaNetX MNXR103225

21. Phosphoserine Phosphatase (L-Serine), EC 3.1.3.3
   H2O + O-Phospho-L-serine → phosphate + L-serine  (cytosol)
   Genes: 1116127.3.2829_6.peg or 1116127.3.4838_4.peg
   Rhea 21211; KEGG R00582; MetaNetX MNXR103260

22. d_Serine deaminase, EC 4.3.1.18
   D-serine → Ammonium + Pyruvate  (cytosol)
   Genes: EC2848050_RS13395 or WP_000426426.1
   MetaNetX MNXR84189